AGORA2 Streptococcus sobrinus TCI 13: Methionine and cysteine metabolism
Organism: Streptococcus sobrinus TCI 13
21 reactions and 14 genes.

1. O-Acetyl-L-homoserine acetate-lyase, EC 2.5.1.49
   O-Acetyl-L-homoserine + Reduced thioredoxin + thiosulfate(2-) <-> Acetate + proton + L-homocysteine + Sulfite + Oxidized thioredoxin  (cytosol)
   Genes: IYW_RS0101135

2. cysteine synthase (Thiosulfate), EC 2.5.1.47
   O-Acetyl-L-serine + Reduced thioredoxin + thiosulfate(2-) <-> Acetate + L-cysteine + proton + Sulfite + Oxidized thioredoxin  (cytosol)
   Genes: IYW_RS0107840

3. Cysteine Desulfhydrase, EC 4.4.1.1
   L-cysteine + Water -> Hydrogen sulfide + Ammonium + Pyruvate  (cytosol)
   Genes: IYW_RS0102440

4. O-acetylhomoserine (thiol)-lyase, EC 2.5.1.49
   O-Acetyl-L-homoserine + Hydrogen sulfide -> Acetate + proton + L-homocysteine  (cytosol)
   Genes: IYW_RS0101135

5. homocysteine S-methyltransferase, EC 2.1.1.10
   S-Adenosyl-L-methionine + L-homocysteine -> S-Adenosyl-L-homocysteine + proton + L-methionine  (cytosol)
   Genes: IYW_RS0103095

6. Methyltransferase, EC 2.1.1.-
   5 Methyltetrahydropteroyltri L glutamate + S-Adenosyl-L-homocysteine + proton <-> S-Adenosyl-L-methionine + Tetrahydropteroyltri L glutamate  (cytosol)
   Genes: IYW_RS0100770 or IYW_RS0100610

7. S-adenosylhomocysteine nucleosidase reversible, EC 3.2.2.9
   S-Adenosyl-L-homocysteine + Water <-> Adenine + S-Ribosyl-L-homocysteine  (cytosol)
   Genes: IYW_RS0107330 and IYW_RS0107330

8. S-ribosylhomocysteine cleavage enzyme, EC 4.4.1.21
   S-Ribosyl-L-homocysteine -> 4,5-dihydroxy-2,3-pentanedione + L-homocysteine  (cytosol)
   Genes: IYW_RS0104450

9. Homocysteine Methyltransferase, EC 2.1.1.10
   L-homocysteine + S-Methyl-L-methionine -> proton + 2 L-methionine  (cytosol)
   Genes: IYW_RS0103095

10. Methionine Adenosyltransferase, EC 2.5.1.6
   ATP + Water + L-methionine -> S-Adenosyl-L-methionine + hydrogenphosphate + Diphosphate  (cytosol)
   Genes: IYW_RS0110265

11. L-methionine-S-oxide reductase, reversible, EC 1.8.4.13, 1.8.4.14
   L-Methionine Sulfoxide + Reduced thioredoxin <-> Water + L-methionine + Oxidized thioredoxin  (cytosol)
   Genes: IYW_RS0106395

12. 5 methyltetrahydropteroyltriglutamate homocysteine S methyltransferase, EC 2.1.1.14
   5 Methyltetrahydropteroyltri L glutamate + L-homocysteine -> L-methionine + Tetrahydropteroyltri L glutamate  (cytosol)
   Genes: IYW_RS0100610 or IYW_RS0100770

13. cysteine synthase, EC 2.5.1.47
   O-Acetyl-L-serine + Hydrogen sulfide -> Acetate + L-cysteine + proton  (cytosol)
   Genes: IYW_RS0107840

14. O-Acetyl-L-homoserine succinate-lyase (adding cysteine), EC 2.5.1.48
   O-Acetyl-L-homoserine + L-cysteine -> Acetate + L-cystathionine + proton  (cytosol)
   Genes: IYW_RS0105720

15. cystathionine b-lyase, EC 4.4.1.8
   L-cystathionine + Water -> L-homocysteine + Ammonium + Pyruvate  (cytosol)
   Genes: IYW_RS0102440

16. O-succinylhomoserine lyase reversible, EC 4.2.99.9
   L-cysteine + O-Succinyl-L-homoserine <-> L-cystathionine + proton + Succinate  (cytosol)
   Genes: IYW_RS0105720

17. O-succinylhomoserine lyase (H2S), irreversible, EC 4.2.99.9
   Hydrogen sulfide + O-Succinyl-L-homoserine -> proton + L-homocysteine + Succinate  (cytosol)
   Genes: IYW_RS0101135

18. homoserine O-succinyltransferase, EC 2.3.1.46
   L-homoserine + Succinyl-CoA -> Coenzyme A + O-Succinyl-L-homoserine  (cytosol)
   Genes: IYW_RS0101120

19. O-succinylhomoserine lyase (elimination)
   Water + O-Succinyl-L-homoserine -> 2-Oxobutanoate + proton + Ammonium + Succinate  (cytosol)
   Genes: IYW_RS0105720

20. Serine acetyltransferase (EC 2.3.1.30)
   Acetyl-CoA + L-serine -> O-Acetyl-L-serine + Coenzyme A  (cytosol)
   Genes: IYW_RS0109820

21. 2-keto-4-methylthiobutyrate transamination, EC 2.6.1.5, 2.6.1.57
   2-keto-4-methylthiobutyrate + L-glutamate -> 2-Oxoglutarate + L-methionine  (cytosol)
   Genes: IYW_RS0102715